One subsystem of Ligilactobacillus_salivarius_MAG_02_testmultiplegenomes (TheMEMOLab/SalmonMicrobialGenomeAtlas_SMGA), a genome-scale metabolic model of Ligilactobacillus salivarius: 7 reactions and 9 genes.

- H2O + Lactose → D-Galactose + D-glucose in the cytosol. b-galactosidase (EC 3.2.1.108, 3.2.1.23), encoded by Ligilactobacillus_salivarius_MAG_02__testmultiplegenomes.RAST.CDS.1465 or Ligilactobacillus_salivarius_MAG_02__testmultiplegenomes.RAST.CDS.1190.
- ATP + D-Galactose → ADP + D-galactopyranose 1-phosphate + H+ in the cytosol. Galactokinase, encoded by Ligilactobacillus_salivarius_MAG_02__testmultiplegenomes.RAST.CDS.1468.
- D-galactopyranose 1-phosphate + H+ + UTP ⇌ Diphosphate + UDP-D-galactose(2-) in the cytosol. Galactose-1-Phosphate Uridylyltransferase (EC 2.7.7.10, 2.7.7.64), encoded by Ligilactobacillus_salivarius_MAG_02__testmultiplegenomes.RAST.CDS.1470.
- UDPglucose ⇌ UDP-D-galactose(2-) in the cytosol. UDPglucose 4-Epimerase (EC 5.1.3.2), encoded by Ligilactobacillus_salivarius_MAG_02__testmultiplegenomes.RAST.CDS.1469 or Ligilactobacillus_salivarius_MAG_02__testmultiplegenomes.RAST.CDS.7 or Ligilactobacillus_salivarius_MAG_02__testmultiplegenomes.RAST.CDS.572.
- D-galactopyranose 1-phosphate + UDPglucose ⇌ D-Glucose 1-phosphate + UDP-D-galactose(2-) in the cytosol. UDPglucose-Hexose-1-Phosphate Uridylyltransferase (EC 2.7.7.12), encoded by Ligilactobacillus_salivarius_MAG_02__testmultiplegenomes.RAST.CDS.1470.
- D-Glucose 1-phosphate + H+ + UTP ⇌ Diphosphate + UDPglucose in the cytosol. UTP-Glucose-1-Phosphate Uridylyltransferase, encoded by Ligilactobacillus_salivarius_MAG_02__testmultiplegenomes.RAST.CDS.1752.
- D-Tagatose 1,6-biphosphate ⇌ Dihydroxyacetone phosphate + Glyceraldehyde 3-phosphate in the cytosol. Tagatose-bisphosphate aldolase (EC 4.1.2.40), encoded by Ligilactobacillus_salivarius_MAG_02__testmultiplegenomes.RAST.CDS.1921.

Genes: Ligilactobacillus_salivarius_MAG_02__testmultiplegenomes.RAST.CDS.1468, Ligilactobacillus_salivarius_MAG_02__testmultiplegenomes.RAST.CDS.1470, Ligilactobacillus_salivarius_MAG_02__testmultiplegenomes.RAST.CDS.1752, Ligilactobacillus_salivarius_MAG_02__testmultiplegenomes.RAST.CDS.1465, Ligilactobacillus_salivarius_MAG_02__testmultiplegenomes.RAST.CDS.1190, Ligilactobacillus_salivarius_MAG_02__testmultiplegenomes.RAST.CDS.1921, Ligilactobacillus_salivarius_MAG_02__testmultiplegenomes.RAST.CDS.1469, Ligilactobacillus_salivarius_MAG_02__testmultiplegenomes.RAST.CDS.7, Ligilactobacillus_salivarius_MAG_02__testmultiplegenomes.RAST.CDS.572

Subsystem: Galactose metabolism